# Lysine degradation - Actinoplanes sp. SE50/110
KEGG pathway ase00310
Organism: Actinoplanes sp. SE50/110 (Prokaryotes > Bacteria > Actinomycetota > Actinoplanes)
Projected from a reference pathway through KEGG orthologs, so not all of it need apply to this organism.
Class: Metabolism > Amino acid metabolism

Reactions:
5-Aminopentanoate <=> 5-Oxopentanoate. 5-Aminopentanoate + 2-Oxoglutarate <=> 5-Oxopentanoate + L-Glutamate (R02274, EC 2.6.1.48). Catalysed by 4-aminobutyrate aminotransferase / (S)-3-amino-2-methylpropionate transaminase / 5-aminovalerate transaminase: gabT (ACPL_2477), gabT (ACPL_4080).
5-Oxopentanoate <=> Glutarate. 5-Oxopentanoate + NAD+ + H2O <=> Glutarate + NADH + H+ (R02401, EC 1.2.1.20). Catalysed by succinate-semialdehyde dehydrogenase / glutarate-semialdehyde dehydrogenase: gabD (ACPL_3084), ACPL_4079.
(S)-2-Hydroxyglutarate => 2-Oxoglutarate. (S)-2-Hydroxyglutarate + Quinone <=> 2-Oxoglutarate + Hydroquinone (R12217, EC 1.1.5.13). Catalysed by (S)-2-hydroxyglutarate dehydrogenase: ACPL_5191.
Glutaryl-CoA => Crotonoyl-CoA. Glutaryl-CoA + Electron-transferring flavoprotein <=> Crotonoyl-CoA + Reduced electron-transferring flavoprotein + CO2 (R02488, EC 1.3.8.6). Catalysed by glutaryl-CoA dehydrogenase: ACPL_555, gcdH (ACPL_6929).
Crotonoyl-CoA => (S)-3-Hydroxybutanoyl-CoA. (S)-3-Hydroxybutanoyl-CoA <=> Crotonoyl-CoA + H2O (R03026, EC 4.2.1.17). Catalysed by enoyl-CoA hydratase: ACPL_7403; 3-hydroxyacyl-CoA dehydrogenase / enoyl-CoA hydratase / 3-hydroxybutyryl-CoA epimerase: fadB (ACPL_2500).
(S)-3-Hydroxybutanoyl-CoA <=> Acetoacetyl-CoA. (S)-3-Hydroxybutanoyl-CoA + NAD+ <=> Acetoacetyl-CoA + NADH + H+ (R01975, EC 1.1.1.35). Catalysed by 3-hydroxyacyl-CoA dehydrogenase / enoyl-CoA hydratase / 3-hydroxybutyryl-CoA epimerase: fadB.
Acetoacetyl-CoA => Acetyl-CoA. 2 Acetyl-CoA <=> CoA + Acetoacetyl-CoA (R00238, EC 2.3.1.9). Catalysed by acetyl-CoA C-acetyltransferase: fadA (ACPL_2501), ACPL_5497, ACPL_5738, ACPL_7418, ACPL_948.
Enzyme N6-(dihydrolipoyl)lysine => Enzyme N6-(lipoyl)lysine. Enzyme N6-(dihydrolipoyl)lysine + NAD+ <=> Enzyme N6-(lipoyl)lysine + NADH + H+ (R07618, EC 1.8.1.4). Catalysed by dihydrolipoyl dehydrogenase: lpdA (ACPL_1618), lpd (ACPL_2053).
L-Lysine <=> (3S)-3,6-Diaminohexanoate (R00461, EC 5.4.3.2). Catalysed by lysine 2,3-aminomutase: ACPL_2806.
(3S)-3,6-Diaminohexanoate <=> (3S,5S)-3,5-Diaminohexanoate (R03275, EC 5.4.3.3). Catalysed by beta-lysine 5,6-aminomutase alpha subunit: ACPL_2803; beta-lysine 5,6-aminomutase beta subunit: kamE (ACPL_2802).
(3S,5S)-3,5-Diaminohexanoate <=> (S)-5-Amino-3-oxohexanoic acid. (3S,5S)-3,5-Diaminohexanoate + H2O + NAD+ <=> (S)-5-Amino-3-oxohexanoic acid + Ammonia + NADH + H+ (R03349, EC 1.4.1.11). Catalysed by L-erythro-3,5-diaminohexanoate dehydrogenase: ACPL_2805.
(S)-5-Amino-3-oxohexanoic acid => Acetoacetate + L-3-Aminobutyryl-CoA. (S)-5-Amino-3-oxohexanoic acid + Acetyl-CoA <=> L-3-Aminobutyryl-CoA + Acetoacetate (R10564, EC 2.3.1.247). Catalysed by 3-keto-5-aminohexanoate cleavage enzyme: ACPL_7951.
L-3-Aminobutyryl-CoA => Crotonoyl-CoA. L-3-Aminobutyryl-CoA <=> Crotonoyl-CoA + Ammonia (R03030, EC 4.3.1.14). Catalysed by 3-aminobutyryl-CoA ammonia-lyase: ACPL_2801.
D-Lysine <=> (2R,5S)-2,5-Diaminohexanoate (R02852, EC 5.4.3.3). Catalysed by beta-lysine 5,6-aminomutase alpha subunit: ACPL_2803; beta-lysine 5,6-aminomutase beta subunit: kamE.
4-Trimethylammoniobutanal => 4-Trimethylammoniobutanoate. 4-Trimethylammoniobutanal + NAD+ + H2O <=> 4-Trimethylammoniobutanoate + NADH + H+ (R03283, EC 1.2.1.3). Catalysed by aldehyde dehydrogenase (NAD+): ACPL_7671, ACPL_7755.

Compounds on the reference map, across all species:
Acetyl-CoA; 2-Oxoglutarate; Glycine; Succinate; L-Lysine; Thiamin diphosphate; Butanoyl-CoA; Acetoacetate; 2-Oxoadipate; Acetoacetyl-CoA; L-Pipecolate; 5-Aminopentanoate; N6-(L-1,3-Dicarboxypropyl)-L-lysine; (S)-2,3,4,5-Tetrahydropyridine-2-carboxylate; Carnitine; Glutarate; Glutaryl-CoA; D-Lysine; Crotonoyl-CoA; L-2-Aminoadipate; 5-Aminopentanamide; (R)-2-Hydroxyglutarate; (3S)-3,6-Diaminohexanoate; (S)-3-Hydroxybutanoyl-CoA; 4-Trimethylammoniobutanal; 4-Trimethylammoniobutanoate; (3S,5S)-3,5-Diaminohexanoate; Procollagen 5-hydroxy-L-lysine; (3S)-3-Hydroxy-N6,N6,N6-trimethyl-L-lysine; Cadaverine; Protein lysine; N6-Acetyl-L-lysine; 5-Acetamidopentanoate; (S)-2-Hydroxyglutarate; 6-Amino-2-oxohexanoate; 5-Oxopentanoate; 5-Phosphooxy-L-lysine; (S)-5-Amino-3-oxohexanoic acid; N6,N6,N6-Trimethyl-L-lysine; D-Lysopine; L-2-Aminoadipate 6-semialdehyde; Delta1-Piperideine-2-carboxylate; 5-(D-Galactosyloxy)-L-lysine-procollagen; (2R,5S)-2,5-Diaminohexanoate; L-3-Aminobutyryl-CoA; Protein N6-methyl-L-lysine; Protein N6,N6-dimethyl-L-lysine; Protein N6,N6,N6-trimethyl-L-lysine; 6-Acetamido-2-oxohexanoate; 2-Amino-5-oxohexanoate; [Dihydrolipoyllysine-residue succinyltransferase] S-glutaryldihydrolipoyllysine; 5-Aminopentanal; Enzyme N6-(lipoyl)lysine; Enzyme N6-(dihydrolipoyl)lysine; L-Hydroxylysine; 4-Carboxy-1-hydroxybutyryl-ThPP

Related pathways:
Citrate cycle (TCA cycle); Lysine biosynthesis; Penicillin and cephalosporin biosynthesis; Biotin metabolism
